One subsystem of ecModel_batch (SysBioChalmers/EnzymeConstrained_humanModels), a genome-scale metabolic model of Homo sapiens: 170 reactions and 41 genes.

- arginine + H+ -> agmatine + CO2 in the mitochondria. HMR_4191 (EC 4.1.1.19), encoded by AZIN2.
- agmatine [mitochondria] + H2O [mitochondria] + 9.2593e-05 prot_Q9BSE5 [extracellular] -> putrescine [mitochondria] + urea [mitochondria]. (No1), encoded by AGMAT.
- 4-methylthio-2-oxobutanoic acid + glutamine + 2 H+ -> glutamate + methionine in the cytosol. HMR_8607, no gene assigned.
- CO2 [mitochondria] + H2O [mitochondria] + 6.6138e-11 prot_Q9Y2D0 [extracellular] -> H+ [mitochondria] + HCO3- [mitochondria]. (No1), encoded by CA5B.
- H+ [cytosol] + SAM [cytosol] + 1.0265e-06 prot_P17707 [extracellular] -> CO2 [cytosol] + S-adenosylmethioninamine [cytosol]. (No1), encoded by AMD1.
- putrescine [cytosol] + S-adenosylmethioninamine [cytosol] + 0.0001462 prot_P19623 [extracellular] -> 5-methylthioadenosine [cytosol] + H+ [cytosol] + spermidine [cytosol]. (No1), encoded by SRM.
- 5-methylthioadenosine [cytosol] + Pi [cytosol] + 4.7081e-05 prot_Q13126 [extracellular] -> adenine [cytosol] + methylthioribose-1p [cytosol]. (No1), encoded by MTAP.
- S-adenosylmethioninamine + spermidine -> pmet_HMR_4077 in the cytosol. (arm), encoded by SMS or SRM.
- pmet_HMR_4077 [cytosol] + 8.6806e-06 prot_P52788 [extracellular] -> 5-methylthioadenosine [cytosol] + H+ [cytosol] + spermine [cytosol]. (No1), encoded by SMS.
- H2O [cytosol] + O2 [cytosol] + spermine [cytosol] + 6.9444e-05 prot_P19801 [extracellular] -> H+ [cytosol] + H2O2 [cytosol] + NH3 [cytosol] + spermine monoaldehyde [cytosol]. (No1), encoded by AOC1.
- H2O [cytosol] + O2 [cytosol] + spermine monoaldehyde [cytosol] + 6.9444e-05 prot_P19801 [extracellular] -> H+ [cytosol] + H2O2 [cytosol] + NH3 [cytosol] + spermine dialdehyde [cytosol]. (No1), encoded by AOC1.
- acetyl-CoA + spermine -> pmet_HMR_6929_REV in the cytosol. (reversible) (arm), encoded by SAT1 or SAT2.
- 5.5556e-05 prot_P21673 [extracellular] + pmet_HMR_6929_REV [cytosol] -> CoA [cytosol] + H+ [cytosol] + N1-acetylspermine [cytosol]. (reversible) (No1), encoded by SAT1.
- acetyl-CoA + N1-acetylspermine -> CoA + H+ + N1,N12-diacetylspermine in the cytosol. (reversible), no gene assigned.
- CoA + H+ + N1,N12-diacetylspermine -> acetyl-CoA + N1-acetylspermine in the cytosol. HMR_6956, no gene assigned.
- acetyl-CoA + putrescine -> pmet_HMR_8603 in the cytosol. (arm), encoded by SAT1 or SAT2.
- 0.00032375 prot_P21673 [extracellular] + pmet_HMR_8603 [cytosol] -> CoA [cytosol] + H+ [cytosol] + N-acetylputrescine [cytosol]. (No1), encoded by SAT1.
- H2O + N-acetylputrescine + O2 -> pmet_HMR_8604 in the cytosol. (arm), encoded by AOC1 or MAOB or MAOA.
- 6.9444e-05 prot_P19801 [extracellular] + pmet_HMR_8604 [cytosol] -> H+ [cytosol] + H2O2 [cytosol] + N4-acetylaminobutanal [cytosol] + NH3 [cytosol]. (No1), encoded by AOC1.
- H2O + N4-acetylaminobutanal + NAD+ -> pmet_HMR_8605 in the cytosol. (arm), encoded by ALDH3A2 or ALDH2 or ALDH1B1 or ALDH9A1 or ALDH7A1.
- 7.9365e-05 prot_P51648 [extracellular] + pmet_HMR_8605 [cytosol] -> 4-acetamidobutanoate [cytosol] + 2 H+ [cytosol] + NADH [cytosol]. (No1), encoded by ALDH3A2.
- 7.9365e-05 prot_P05091 [extracellular] + pmet_HMR_8605 [cytosol] -> 4-acetamidobutanoate [cytosol] + 2 H+ [cytosol] + NADH [cytosol]. (No2), encoded by ALDH2.
- 7.9365e-05 prot_P30837 [extracellular] + pmet_HMR_8605 [cytosol] -> 4-acetamidobutanoate [cytosol] + 2 H+ [cytosol] + NADH [cytosol]. (No3), encoded by ALDH1B1.
- 7.9365e-05 prot_P49189 [extracellular] + pmet_HMR_8605 [cytosol] -> 4-acetamidobutanoate [cytosol] + 2 H+ [cytosol] + NADH [cytosol]. (No4), encoded by ALDH9A1.
- 7.9365e-05 prot_P49419 [extracellular] + pmet_HMR_8605 [cytosol] -> 4-acetamidobutanoate [cytosol] + 2 H+ [cytosol] + NADH [cytosol]. (No5), encoded by ALDH7A1.
- pmet_HMR_8604 [cytosol] + 5.144e-05 prot_P27338 [extracellular] -> H+ [cytosol] + H2O2 [cytosol] + N4-acetylaminobutanal [cytosol] + NH3 [cytosol]. (No2), encoded by MAOB.
- pmet_HMR_8604 [cytosol] + 5.144e-05 prot_P21397 [extracellular] -> H+ [cytosol] + H2O2 [cytosol] + N4-acetylaminobutanal [cytosol] + NH3 [cytosol]. (No3), encoded by MAOA.
- 0.00032375 prot_Q96F10 [extracellular] + pmet_HMR_8603 [cytosol] -> CoA [cytosol] + H+ [cytosol] + N-acetylputrescine [cytosol]. (No2), encoded by SAT2.
- acetyl-CoA + spermidine -> pmet_HMR_6938_REV in the cytosol. (reversible) (arm), encoded by SAT1 or SAT2.
- 3.1928e-05 prot_P21673 [extracellular] + pmet_HMR_6938_REV [cytosol] -> CoA [cytosol] + H+ [cytosol] + N1-acetylspermidine [cytosol]. (reversible) (No1), encoded by SAT1.
- CoA + H+ + N1-acetylspermidine -> pmet_HMR_6938 in the cytosol. (arm), encoded by SAT1 or SAT2.
- 4.9383e-06 prot_P21673 [extracellular] + pmet_HMR_6938 [cytosol] -> acetyl-CoA [cytosol] + spermidine [cytosol]. (No1), encoded by SAT1.
- H2O [cytosol] + O2 [cytosol] + spermidine [cytosol] + 2.4757e-08 prot_P19801 [extracellular] -> H+ [cytosol] + H2O2 [cytosol] + NH3 [cytosol] + spermidine monoaldehyde 1 [cytosol]. (No1), encoded by AOC1.
- H2O [cytosol] + O2 [cytosol] + spermidine monoaldehyde 1 [cytosol] + 6.9444e-05 prot_P19801 [extracellular] -> H+ [cytosol] + H2O2 [cytosol] + NH3 [cytosol] + spermidine dialdehyde [cytosol]. (No1), encoded by AOC1.
- H2O [cytosol] + O2 [cytosol] + spermidine [cytosol] + 2.4757e-08 prot_P19801 [extracellular] -> H+ [cytosol] + H2O2 [cytosol] + NH3 [cytosol] + spermidine monoaldehyde 2 [cytosol]. (No1), encoded by AOC1.
- H2O [cytosol] + O2 [cytosol] + spermidine monoaldehyde 2 [cytosol] + 6.9444e-05 prot_P19801 [extracellular] -> H+ [cytosol] + H2O2 [cytosol] + NH3 [cytosol] + spermidine dialdehyde [cytosol]. (No1), encoded by AOC1.
- NAD+ [cytosol] + spermidine [cytosol] + 0.018519 prot_P49366 [extracellular] -> dehydrospermidine [cytosol] + H+ [cytosol] + NADH [cytosol]. (reversible) (No1), encoded by DHPS.
- dehydrospermidine [cytosol] + H+ [cytosol] + NADH [cytosol] + 0.005848 prot_P49366 [extracellular] -> NAD+ [cytosol] + spermidine [cytosol]. (No1), encoded by DHPS.
- dehydrospermidine [cytosol] + 0.005848 prot_P49366 [extracellular] -> 1,3-diaminopropane [cytosol] + 1-pyrroline [cytosol]. (reversible) (No1), encoded by DHPS.
- 1,3-diaminopropane [cytosol] + 1-pyrroline [cytosol] + 0.005848 prot_P49366 [extracellular] -> dehydrospermidine [cytosol]. (No1), encoded by DHPS.
- 4.9383e-06 prot_Q96F10 [extracellular] + pmet_HMR_6938 [cytosol] -> acetyl-CoA [cytosol] + spermidine [cytosol]. (No2), encoded by SAT2.
- H2O + N1-acetylspermidine + O2 -> pmet_HMR_6961 in the cytosol. (arm), encoded by SMOX or PAOX.
- 4.0611e-07 prot_Q9NWM0 [extracellular] + pmet_HMR_6961 [cytosol] -> acetamidopropanal [cytosol] + H2O2 [cytosol] + putrescine [cytosol]. (No1), encoded by SMOX.
- H2O [cytosol] + O2 [cytosol] + putrescine [cytosol] + 9.7466e-09 prot_P19801 [extracellular] -> 4-aminobutanal [cytosol] + H+ [cytosol] + H2O2 [cytosol] + NH3 [cytosol]. (No1), encoded by AOC1.
- 1.8519e-05 prot_Q6QHF9 [extracellular] + pmet_HMR_6961 [cytosol] -> acetamidopropanal [cytosol] + H2O2 [cytosol] + putrescine [cytosol]. (No2), encoded by PAOX.
- 3.1928e-05 prot_Q96F10 [extracellular] + pmet_HMR_6938_REV [cytosol] -> CoA [cytosol] + H+ [cytosol] + N1-acetylspermidine [cytosol]. (reversible) (No2), encoded by SAT2.
- CoA + H+ + N1-acetylspermine -> pmet_HMR_6929 in the cytosol. (arm), encoded by SAT1 or SAT2.
- 0.0023148 prot_P21673 [extracellular] + pmet_HMR_6929 [cytosol] -> acetyl-CoA [cytosol] + spermine [cytosol]. (No1), encoded by SAT1.
- 0.0023148 prot_Q96F10 [extracellular] + pmet_HMR_6929 [cytosol] -> acetyl-CoA [cytosol] + spermine [cytosol]. (No2), encoded by SAT2.
- H2O + N1-acetylspermine + O2 -> pmet_HMR_6958 in the cytosol. (arm), encoded by SMOX or PAOX.
- pmet_HMR_6958 [cytosol] + 0.00099206 prot_Q9NWM0 [extracellular] -> acetamidopropanal [cytosol] + H2O2 [cytosol] + spermidine [cytosol]. (No1), encoded by SMOX.
- pmet_HMR_6958 [cytosol] + 8.7627e-06 prot_Q6QHF9 [extracellular] -> acetamidopropanal [cytosol] + H2O2 [cytosol] + spermidine [cytosol]. (No2), encoded by PAOX.
- H2O + N1,N12-diacetylspermine + O2 -> pmet_HMR_6963 in the cytosol. (arm), encoded by SMOX or PAOX.
- 3.6792e-05 prot_Q9NWM0 [extracellular] + pmet_HMR_6963 [cytosol] -> acetamidopropanal [cytosol] + H2O2 [cytosol] + N1-acetylspermidine [cytosol]. (No1), encoded by SMOX.
- 8.7627e-06 prot_Q6QHF9 [extracellular] + pmet_HMR_6963 [cytosol] -> acetamidopropanal [cytosol] + H2O2 [cytosol] + N1-acetylspermidine [cytosol]. (No2), encoded by PAOX.
- 5.5556e-05 prot_Q96F10 [extracellular] + pmet_HMR_6929_REV [cytosol] -> CoA [cytosol] + H+ [cytosol] + N1-acetylspermine [cytosol]. (reversible) (No2), encoded by SAT2.
- 0.0001462 prot_P19623 [extracellular] + pmet_HMR_4077 [cytosol] -> 5-methylthioadenosine [cytosol] + H+ [cytosol] + spermine [cytosol]. (No2), encoded by SRM.
- H+ + ornithine + 3.5704e-06 prot_P11926 -> CO2 + putrescine in the extracellular. (No1), encoded by ODC1.
- H2O + O2 + putrescine + 9.7466e-09 prot_P19801 -> 4-aminobutanal + H+ + H2O2 + NH3 in the extracellular. (No1), encoded by AOC1.
- H2O + O2 + spermine + 6.9444e-05 prot_P19801 -> H+ + H2O2 + NH3 + spermine monoaldehyde in the extracellular. (No1), encoded by AOC1.
- H2O + O2 + spermine monoaldehyde + 6.9444e-05 prot_P19801 -> H+ + H2O2 + NH3 + spermine dialdehyde in the extracellular. (No1), encoded by AOC1.
- H2O + O2 + spermidine + 2.4757e-08 prot_P19801 -> H+ + H2O2 + NH3 + spermidine monoaldehyde 1 in the extracellular. (No1), encoded by AOC1.
- H2O + O2 + spermidine monoaldehyde 1 + 6.9444e-05 prot_P19801 -> H+ + H2O2 + NH3 + spermidine dialdehyde in the extracellular. (No1), encoded by AOC1.
- H2O + O2 + spermidine + 2.4757e-08 prot_P19801 -> H+ + H2O2 + NH3 + spermidine monoaldehyde 2 in the extracellular. (No1), encoded by AOC1.
- H2O + O2 + spermidine monoaldehyde 2 + 6.9444e-05 prot_P19801 -> H+ + H2O2 + NH3 + spermidine dialdehyde in the extracellular. (No1), encoded by AOC1.
- arginine [mitochondria] + H2O [mitochondria] + 2.4539e-07 prot_P78540 [extracellular] -> ornithine [mitochondria] + urea [mitochondria]. (No1), encoded by ARG2.
- AKG [mitochondria] + ornithine [mitochondria] + 2.8534e-06 prot_P04181 [extracellular] -> glutamate [mitochondria] + L-glutamate 5-semialdehyde [mitochondria]. (No1), encoded by OAT.
- glutamate [mitochondria] + 2 H+ [mitochondria] + NADH [mitochondria] + 2.3148e-05 prot_P30038 [extracellular] -> H2O [mitochondria] + L-glutamate 5-semialdehyde [mitochondria] + NAD+ [mitochondria]. (No1), encoded by ALDH4A1.
- H2O [mitochondria] + L-glutamate 5-semialdehyde [mitochondria] + NAD+ [mitochondria] + 2.3148e-05 prot_P30038 [extracellular] -> glutamate [mitochondria] + 2 H+ [mitochondria] + NADH [mitochondria]. (reversible) (No1), encoded by ALDH4A1.
- ATP [mitochondria] + glutamate [mitochondria] + 3.1271e-06 prot_P54886 [extracellular] -> ADP [mitochondria] + glutamyl-5-phosphate [mitochondria]. (No1), encoded by ALDH18A1.
- glutamyl-5-phosphate [mitochondria] + H+ [mitochondria] + NADPH [mitochondria] + 3.1271e-06 prot_P54886 [extracellular] -> L-glutamate 5-semialdehyde [mitochondria] + NADP+ [mitochondria] + Pi [mitochondria]. (No1), encoded by ALDH18A1.
- glutamate [mitochondria] + L-glutamate 5-semialdehyde [mitochondria] + 2.8534e-06 prot_P04181 [extracellular] -> AKG [mitochondria] + ornithine [mitochondria]. (reversible) (No1), encoded by OAT.
- AKG + O2 + proline -> pmet_HMR_4777 in the mitochondria. (arm), encoded by P4HA2 or P4HA1.
- 3.5613e-05 prot_O15460 [extracellular] + pmet_HMR_4777 [mitochondria] -> CO2 [mitochondria] + succinate [mitochondria] + trans-4-hydroxy-L-proline [mitochondria]. (No1), encoded by P4HA2.
- NAD+ + trans-4-hydroxy-L-proline -> pmet_HMR_4779 in the mitochondria. (arm), encoded by PYCR3 or PYCR2 or PYCR1.
- 1.2742e-06 prot_Q53H96 [extracellular] + pmet_HMR_4779 [mitochondria] -> 2 H+ [mitochondria] + L-1-pyrroline-3-hydroxy-5-carboxylate [mitochondria] + NADH [mitochondria]. (No1), encoded by PYCR3.
- 2 H2O [mitochondria] + L-1-pyrroline-3-hydroxy-5-carboxylate [mitochondria] + NAD+ [mitochondria] + 2.3148e-05 prot_P30038 [extracellular] -> H+ [mitochondria] + L-erythro-4-hydroxyglutamate [mitochondria] + NADH [mitochondria]. (No1), encoded by ALDH4A1.
- AKG + L-erythro-4-hydroxyglutamate -> pmet_HMR_4786 in the mitochondria. (arm), encoded by GOT1 or GOT2.
- 8.6266e-07 prot_P17174 [extracellular] + pmet_HMR_4786 [mitochondria] -> 4-hydroxy-2-oxoglutarate [mitochondria] + glutamate [mitochondria]. (No1), encoded by GOT1.
- acetyl-CoA [mitochondria] + glutamate [mitochondria] + 7.2117e-05 prot_Q8N159 [extracellular] -> CoA [mitochondria] + H+ [mitochondria] + N-acetyl-L-glutamate [mitochondria]. (No1), encoded by NAGS.
- 6.3131e-07 prot_P00505 [extracellular] + pmet_HMR_4786 [mitochondria] -> 4-hydroxy-2-oxoglutarate [mitochondria] + glutamate [mitochondria]. (No2), encoded by GOT2.
- 2 H+ [mitochondria] + L-erythro-4-hydroxyglutamate [mitochondria] + NADH [mitochondria] + 2.3148e-05 prot_P30038 [extracellular] -> H2O [mitochondria] + L-4-hydroxyglutamate semialdehyde [mitochondria] + NAD+ [mitochondria]. (No1), encoded by ALDH4A1.
- L-4-hydroxyglutamate semialdehyde [mitochondria] + 2.3148e-05 prot_P30038 [extracellular] -> H+ [mitochondria] + H2O [mitochondria] + L-1-pyrroline-3-hydroxy-5-carboxylate [mitochondria]. (reversible) (No1), encoded by ALDH4A1.
- 2 H2O [mitochondria] + L-1-pyrroline-3-hydroxy-5-carboxylate [mitochondria] + NADP+ [mitochondria] + 9.2593e-05 prot_P30038 [extracellular] -> H+ [mitochondria] + L-erythro-4-hydroxyglutamate [mitochondria] + NADPH [mitochondria]. (No1), encoded by ALDH4A1.
- L-erythro-4-hydroxyglutamate [mitochondria] + OAA [mitochondria] + 6.3131e-07 prot_P00505 [extracellular] -> 4-hydroxy-2-oxoglutarate [mitochondria] + aspartate [mitochondria]. (No1), encoded by GOT2.
- H+ [mitochondria] + H2O [mitochondria] + L-1-pyrroline-3-hydroxy-5-carboxylate [mitochondria] + 2.3148e-05 prot_P30038 [extracellular] -> L-4-hydroxyglutamate semialdehyde [mitochondria]. (No1), encoded by ALDH4A1.
- H2O [mitochondria] + L-4-hydroxyglutamate semialdehyde [mitochondria] + NAD+ [mitochondria] + 2.3148e-05 prot_P30038 [extracellular] -> 2 H+ [mitochondria] + L-erythro-4-hydroxyglutamate [mitochondria] + NADH [mitochondria]. (reversible) (No1), encoded by ALDH4A1.
- 1.2742e-06 prot_Q96C36 [extracellular] + pmet_HMR_4779 [mitochondria] -> 2 H+ [mitochondria] + L-1-pyrroline-3-hydroxy-5-carboxylate [mitochondria] + NADH [mitochondria]. (No2), encoded by PYCR2.
- 1.2742e-06 prot_P32322 [extracellular] + pmet_HMR_4779 [mitochondria] -> 2 H+ [mitochondria] + L-1-pyrroline-3-hydroxy-5-carboxylate [mitochondria] + NADH [mitochondria]. (No3), encoded by PYCR1.
- NADP+ + trans-4-hydroxy-L-proline -> pmet_HMR_4781 in the mitochondria. (arm), encoded by PYCR3 or PYCR2 or PYCR1.
- 5.0505e-06 prot_Q53H96 [extracellular] + pmet_HMR_4781 [mitochondria] -> 2 H+ [mitochondria] + L-1-pyrroline-3-hydroxy-5-carboxylate [mitochondria] + NADPH [mitochondria]. (No1), encoded by PYCR3.
- 5.0505e-06 prot_Q96C36 [extracellular] + pmet_HMR_4781 [mitochondria] -> 2 H+ [mitochondria] + L-1-pyrroline-3-hydroxy-5-carboxylate [mitochondria] + NADPH [mitochondria]. (No2), encoded by PYCR2.
- 5.0505e-06 prot_P32322 [extracellular] + pmet_HMR_4781 [mitochondria] -> 2 H+ [mitochondria] + L-1-pyrroline-3-hydroxy-5-carboxylate [mitochondria] + NADPH [mitochondria]. (No3), encoded by PYCR1.
- 3.5613e-05 prot_P13674 [extracellular] + pmet_HMR_4777 [mitochondria] -> CO2 [mitochondria] + succinate [mitochondria] + trans-4-hydroxy-L-proline [mitochondria]. (No2), encoded by P4HA1.
- L-glutamate 5-semialdehyde [mitochondria] + 3.9683e-05 prot_P30038 [extracellular] -> 1-pyrroline-5-carboxylate [mitochondria] + H+ [mitochondria] + H2O [mitochondria]. (reversible) (No1), encoded by ALDH4A1.
- 1-pyrroline-5-carboxylate [mitochondria] + H+ [mitochondria] + H2O [mitochondria] + 0.00018519 prot_P30038 [extracellular] -> L-glutamate 5-semialdehyde [mitochondria]. (No1), encoded by ALDH4A1.
- 1-pyrroline-5-carboxylate + 2 H+ + NADH -> pmet_HMR_3837 in the mitochondria. (arm), encoded by PYCR3 or PYCR2 or PYCR1.
- 1.2742e-06 prot_Q53H96 [extracellular] + pmet_HMR_3837 [mitochondria] -> NAD+ [mitochondria] + proline [mitochondria]. (No1), encoded by PYCR3.
- FAD [mitochondria] + proline [mitochondria] + 8.2919e-06 prot_O43272 [extracellular] -> 1-pyrroline-5-carboxylate [mitochondria] + FADH2 [mitochondria] + H+ [mitochondria]. (No1), encoded by PRODH.
- 1-pyrroline-5-carboxylate [mitochondria] + H+ [mitochondria] + ubiquinol [mitochondria] + 8.2919e-06 prot_O43272 [extracellular] -> proline [mitochondria] + ubiquinone [mitochondria]. (No1), encoded by PRODH.
- proline [mitochondria] + ubiquinone [mitochondria] + 8.2919e-06 prot_O43272 [extracellular] -> 1-pyrroline-5-carboxylate [mitochondria] + H+ [mitochondria] + ubiquinol [mitochondria]. (reversible) (No1), encoded by PRODH.
- 1-pyrroline-5-carboxylate + 2 H+ + NADPH -> pmet_HMR_8609 in the mitochondria. (arm), encoded by PYCR3 or PYCR2 or PYCR1.
- 3.7538e-06 prot_Q53H96 [extracellular] + pmet_HMR_8609 [mitochondria] -> NADP+ [mitochondria] + proline [mitochondria]. (No1), encoded by PYCR3.
- 3.7538e-06 prot_Q96C36 [extracellular] + pmet_HMR_8609 [mitochondria] -> NADP+ [mitochondria] + proline [mitochondria]. (No2), encoded by PYCR2.
- 3.7538e-06 prot_P32322 [extracellular] + pmet_HMR_8609 [mitochondria] -> NADP+ [mitochondria] + proline [mitochondria]. (No3), encoded by PYCR1.
- 1.2742e-06 prot_Q96C36 [extracellular] + pmet_HMR_3837 [mitochondria] -> NAD+ [mitochondria] + proline [mitochondria]. (No2), encoded by PYCR2.
- 1.2742e-06 prot_P32322 [extracellular] + pmet_HMR_3837 [mitochondria] -> NAD+ [mitochondria] + proline [mitochondria]. (No3), encoded by PYCR1.
- CoA + H+ + N1,N12-diacetylspermine -> acetyl-CoA + N1-acetylspermine in the peroxisome. HMR_6957, no gene assigned.
- acetyl-CoA + N1-acetylspermine -> CoA + H+ + N1,N12-diacetylspermine in the peroxisome. (reversible), no gene assigned.
- H2O + N1,N12-diacetylspermine + O2 -> pmet_HMR_6964 in the peroxisome. (arm), encoded by SMOX or PAOX.
- 3.6792e-05 prot_Q9NWM0 [extracellular] + pmet_HMR_6964 [peroxisome] -> acetamidopropanal [peroxisome] + H2O2 [peroxisome] + N1-acetylspermidine [peroxisome]. (No1), encoded by SMOX.
- CoA + H+ + N1-acetylspermidine -> pmet_HMR_6939 in the peroxisome. (arm), encoded by SAT1 or SAT2.
- 4.9383e-06 prot_P21673 [extracellular] + pmet_HMR_6939 [peroxisome] -> acetyl-CoA [peroxisome] + spermidine [peroxisome]. (No1), encoded by SAT1.
- acetyl-CoA + spermine -> pmet_HMR_6930_REV in the peroxisome. (reversible) (arm), encoded by SAT1 or SAT2.
- 5.5556e-05 prot_P21673 [extracellular] + pmet_HMR_6930_REV [peroxisome] -> CoA [peroxisome] + H+ [peroxisome] + N1-acetylspermine [peroxisome]. (reversible) (No1), encoded by SAT1.
- CoA + H+ + N1-acetylspermine -> pmet_HMR_6930 in the peroxisome. (arm), encoded by SAT1 or SAT2.
- 0.0023148 prot_P21673 [extracellular] + pmet_HMR_6930 [peroxisome] -> acetyl-CoA [peroxisome] + spermine [peroxisome]. (No1), encoded by SAT1.
- acetyl-CoA + spermidine -> pmet_HMR_6939_REV in the peroxisome. (reversible) (arm), encoded by SAT1 or SAT2.
- 3.1928e-05 prot_P21673 [extracellular] + pmet_HMR_6939_REV [peroxisome] -> CoA [peroxisome] + H+ [peroxisome] + N1-acetylspermidine [peroxisome]. (reversible) (No1), encoded by SAT1.
- 3.1928e-05 prot_Q96F10 [extracellular] + pmet_HMR_6939_REV [peroxisome] -> CoA [peroxisome] + H+ [peroxisome] + N1-acetylspermidine [peroxisome]. (reversible) (No2), encoded by SAT2.
- H2O [peroxisome] + O2 [peroxisome] + spermine [peroxisome] + 6.9444e-05 prot_P19801 [extracellular] -> H+ [peroxisome] + H2O2 [peroxisome] + NH3 [peroxisome] + spermine monoaldehyde [peroxisome]. (No1), encoded by AOC1.
- H2O [peroxisome] + O2 [peroxisome] + spermine monoaldehyde [peroxisome] + 6.9444e-05 prot_P19801 [extracellular] -> H+ [peroxisome] + H2O2 [peroxisome] + NH3 [peroxisome] + spermine dialdehyde [peroxisome]. (No1), encoded by AOC1.
- 0.0023148 prot_Q96F10 [extracellular] + pmet_HMR_6930 [peroxisome] -> acetyl-CoA [peroxisome] + spermine [peroxisome]. (No2), encoded by SAT2.
- H2O + N1-acetylspermine + O2 -> pmet_HMR_6959 in the peroxisome. (arm), encoded by SMOX or PAOX.
- 0.00099206 prot_Q9NWM0 [extracellular] + pmet_HMR_6959 [peroxisome] -> acetamidopropanal [peroxisome] + H2O2 [peroxisome] + spermidine [peroxisome]. (No1), encoded by SMOX.
- H2O [peroxisome] + O2 [peroxisome] + spermidine [peroxisome] + 2.4757e-08 prot_P19801 [extracellular] -> H+ [peroxisome] + H2O2 [peroxisome] + NH3 [peroxisome] + spermidine monoaldehyde 1 [peroxisome]. (No1), encoded by AOC1.
- H2O [peroxisome] + O2 [peroxisome] + spermidine monoaldehyde 1 [peroxisome] + 6.9444e-05 prot_P19801 [extracellular] -> H+ [peroxisome] + H2O2 [peroxisome] + NH3 [peroxisome] + spermidine dialdehyde [peroxisome]. (No1), encoded by AOC1.
- H2O [peroxisome] + O2 [peroxisome] + spermidine [peroxisome] + 2.4757e-08 prot_P19801 [extracellular] -> H+ [peroxisome] + H2O2 [peroxisome] + NH3 [peroxisome] + spermidine monoaldehyde 2 [peroxisome]. (No1), encoded by AOC1.
- H2O [peroxisome] + O2 [peroxisome] + spermidine monoaldehyde 2 [peroxisome] + 6.9444e-05 prot_P19801 [extracellular] -> H+ [peroxisome] + H2O2 [peroxisome] + NH3 [peroxisome] + spermidine dialdehyde [peroxisome]. (No1), encoded by AOC1.
- 8.7627e-06 prot_Q6QHF9 [extracellular] + pmet_HMR_6959 [peroxisome] -> acetamidopropanal [peroxisome] + H2O2 [peroxisome] + spermidine [peroxisome]. (No2), encoded by PAOX.
- 5.5556e-05 prot_Q96F10 [extracellular] + pmet_HMR_6930_REV [peroxisome] -> CoA [peroxisome] + H+ [peroxisome] + N1-acetylspermine [peroxisome]. (reversible) (No2), encoded by SAT2.
- 4.9383e-06 prot_Q96F10 [extracellular] + pmet_HMR_6939 [peroxisome] -> acetyl-CoA [peroxisome] + spermidine [peroxisome]. (No2), encoded by SAT2.
- 8.7627e-06 prot_Q6QHF9 [extracellular] + pmet_HMR_6964 [peroxisome] -> acetamidopropanal [peroxisome] + H2O2 [peroxisome] + N1-acetylspermidine [peroxisome]. (No2), encoded by PAOX.
- arginine [cytosol] + H2O [cytosol] + 2.4539e-07 prot_P78540 [extracellular] -> ornithine [cytosol] + urea [cytosol]. (No1), encoded by ARG2.
- H+ [cytosol] + ornithine [cytosol] + 3.5704e-06 prot_P11926 [extracellular] -> CO2 [cytosol] + putrescine [cytosol]. (No1), encoded by ODC1.
- acetate [cytosol] + ornithine [cytosol] + 1.5694e-06 prot_Q03154 [extracellular] -> H2O [cytosol] + N-acetylornithine [cytosol]. (reversible) (No1), encoded by ACY1.
- H2O [cytosol] + N-acetylornithine [cytosol] + 1.5694e-06 prot_Q03154 [extracellular] -> acetate [cytosol] + ornithine [cytosol]. (No1), encoded by ACY1.
- 1-pyrroline-5-carboxylate [cytosol] + H+ [cytosol] + H2O [cytosol] + 0.00018519 prot_P30038 [extracellular] -> L-glutamate 5-semialdehyde [cytosol]. (No1), encoded by ALDH4A1.
- L-glutamate 5-semialdehyde [cytosol] + 3.9683e-05 prot_P30038 [extracellular] -> 1-pyrroline-5-carboxylate [cytosol] + H+ [cytosol] + H2O [cytosol]. (reversible) (No1), encoded by ALDH4A1.
- 1-pyrroline-5-carboxylate + 2 H+ + NADPH -> pmet_HMR_3833 in the cytosol. (arm), encoded by PYCR3 or PYCR2 or PYCR1.
- pmet_HMR_3833 [cytosol] + 3.7538e-06 prot_Q53H96 [extracellular] -> NADP+ [cytosol] + proline [cytosol]. (No1), encoded by PYCR3.
- AKG + O2 + proline -> pmet_HMR_4776 in the cytosol. (arm), encoded by P4HA2 or P4HA1.
- pmet_HMR_4776 [cytosol] + 3.5613e-05 prot_O15460 [extracellular] -> CO2 [cytosol] + succinate [cytosol] + trans-4-hydroxy-L-proline [cytosol]. (No1), encoded by P4HA2.
- NAD+ + trans-4-hydroxy-L-proline -> pmet_HMR_4778 in the cytosol. (arm), encoded by PYCR3 or PYCR2 or PYCR1.
- 1.2742e-06 prot_Q53H96 [extracellular] + pmet_HMR_4778 [cytosol] -> 2 H+ [cytosol] + L-1-pyrroline-3-hydroxy-5-carboxylate [cytosol] + NADH [cytosol]. (No1), encoded by PYCR3.
- 1.2742e-06 prot_Q96C36 [extracellular] + pmet_HMR_4778 [cytosol] -> 2 H+ [cytosol] + L-1-pyrroline-3-hydroxy-5-carboxylate [cytosol] + NADH [cytosol]. (No2), encoded by PYCR2.
- 1.2742e-06 prot_P32322 [extracellular] + pmet_HMR_4778 [cytosol] -> 2 H+ [cytosol] + L-1-pyrroline-3-hydroxy-5-carboxylate [cytosol] + NADH [cytosol]. (No3), encoded by PYCR1.
- NADP+ + trans-4-hydroxy-L-proline -> pmet_HMR_4780 in the cytosol. (arm), encoded by PYCR3 or PYCR2 or PYCR1.
- 5.0505e-06 prot_Q53H96 [extracellular] + pmet_HMR_4780 [cytosol] -> 2 H+ [cytosol] + L-1-pyrroline-3-hydroxy-5-carboxylate [cytosol] + NADPH [cytosol]. (No1), encoded by PYCR3.
- 5.0505e-06 prot_Q96C36 [extracellular] + pmet_HMR_4780 [cytosol] -> 2 H+ [cytosol] + L-1-pyrroline-3-hydroxy-5-carboxylate [cytosol] + NADPH [cytosol]. (No2), encoded by PYCR2.
- 5.0505e-06 prot_P32322 [extracellular] + pmet_HMR_4780 [cytosol] -> 2 H+ [cytosol] + L-1-pyrroline-3-hydroxy-5-carboxylate [cytosol] + NADPH [cytosol]. (No3), encoded by PYCR1.
- pmet_HMR_4776 [cytosol] + 3.5613e-05 prot_P13674 [extracellular] -> CO2 [cytosol] + succinate [cytosol] + trans-4-hydroxy-L-proline [cytosol]. (No2), encoded by P4HA1.
- pmet_HMR_3833 [cytosol] + 3.7538e-06 prot_Q96C36 [extracellular] -> NADP+ [cytosol] + proline [cytosol]. (No2), encoded by PYCR2.
- pmet_HMR_3833 [cytosol] + 3.7538e-06 prot_P32322 [extracellular] -> NADP+ [cytosol] + proline [cytosol]. (No3), encoded by PYCR1.
- 1-pyrroline-5-carboxylate + 2 H+ + NADH -> pmet_HMR_3835 in the cytosol. (arm), encoded by PYCR3 or PYCR2 or PYCR1.
- 1.2742e-06 prot_Q53H96 [extracellular] + pmet_HMR_3835 [cytosol] -> NAD+ [cytosol] + proline [cytosol]. (No1), encoded by PYCR3.
- 1.2742e-06 prot_Q96C36 [extracellular] + pmet_HMR_3835 [cytosol] -> NAD+ [cytosol] + proline [cytosol]. (No2), encoded by PYCR2.
- 1.2742e-06 prot_P32322 [extracellular] + pmet_HMR_3835 [cytosol] -> NAD+ [cytosol] + proline [cytosol]. (No3), encoded by PYCR1.
- 2 N-(omega)-hydroxyarginine [cytosol] + NADPH [cytosol] + 2 O2 [cytosol] + 1.177e-05 prot_P29474 [extracellular] -> 2 citrulline [cytosol] + H+ [cytosol] + 2 H2O [cytosol] + NADP+ [cytosol] + 2 NO [cytosol]. (No1), encoded by NOS3.
- arginine [cytosol] + H+ [cytosol] + NADPH [cytosol] + O2 [cytosol] + 1.177e-05 prot_P29474 [extracellular] -> H2O [cytosol] + N-(omega)-hydroxyarginine [cytosol] + NADP+ [cytosol]. (No1), encoded by NOS3.
- H2O [cytosol] + N-(omega)-hydroxyarginine [cytosol] + NADP+ [cytosol] + 6.5669e-06 prot_P29474 [extracellular] -> arginine [cytosol] + H+ [cytosol] + NADPH [cytosol] + O2 [cytosol]. (reversible) (No1), encoded by NOS3.
- arginine [cytosol] + 2 NADPH [cytosol] + 2 O2 [cytosol] + 2.354e-05 prot_P29474 [extracellular] -> citrulline [cytosol] + 2 H2O [cytosol] + 2 NADP+ [cytosol] + NO [cytosol]. L-Arginine, NADPH:Oxygen Oxidoreductase (Nitric-Oxide-Forming) (No1), encoded by NOS3.
- 4-aminobutyrate [cytosol] + ATP [cytosol] + histidine [cytosol] + 5.9577e-05 prot_A5YM72 [extracellular] -> AMP [cytosol] + 2 H+ [cytosol] + homocarnosine [cytosol] + PPi [cytosol]. (No1), encoded by CARNS1.
- H+ [cytosol] + H2O [cytosol] + homocarnosine [cytosol] + 4.4803e-06 prot_Q96KP4 [extracellular] -> 4-aminobutyrate [cytosol] + histidine [cytosol]. (No1), encoded by CNDP2.
- ADP + creatine-phosphate + H+ -> pmet_HMR_8427 in the mitochondria. (arm), encoded by CKB or CKMT1A or CKMT1B.
- pmet_HMR_8427 [mitochondria] + 5.7475e-07 prot_P12277 [extracellular] -> ATP [mitochondria] + creatine [mitochondria]. (No1), encoded by CKB.
- ATP + creatine -> pmet_HMR_8427_REV in the mitochondria. (reversible) (arm), encoded by CKB or CKMT1A or CKMT1B.
- 6.6613e-07 prot_P12277 [extracellular] + pmet_HMR_8427_REV [mitochondria] -> ADP [mitochondria] + creatine-phosphate [mitochondria] + H+ [mitochondria]. (reversible) (No1), encoded by CKB.
- 6.6613e-07 prot_P12532 [extracellular] + pmet_HMR_8427_REV [mitochondria] -> ADP [mitochondria] + creatine-phosphate [mitochondria] + H+ [mitochondria]. (reversible) (No2), encoded by CKMT1A.
- pmet_HMR_8427 [mitochondria] + 5.7475e-07 prot_P12532 [extracellular] -> ATP [mitochondria] + creatine [mitochondria]. (No2), encoded by CKMT1A.

Subsystem: Arginine and proline metabolism